Path2Models BMID000000141586: Lysine degradation
Organism: Acetobacter pasteurianus IFO 3283-07
3 reactions and 3 genes.
The model assigns no subsystems; reactions are grouped by the KEGG pathway of their KEGG reaction, so a group may be only a fragment of its pathway. Arrows are two-way because the pipeline did not curate directions.

- H2O + crotonoyl-CoA(4-) <=> (S)-3-hydroxybutanoyl-CoA(4-) in the intracellular. (S)-3-Hydroxybutanoyl-CoA hydro-lyase (EC 4.2.1.-, 4.2.1.116, 4.2.1.17, 4.2.1.55), encoded by APA07_22590.
- 2 H(+) + 2-oxoadipate(2-) + Enzyme N6-(lipoyl)lysine <=> CO(2) + [Dihydrolipoyllysine-residue succinyltransferase] S-glutaryldihydrolipoyllysine in the intracellular. 2-Oxoadipate:lipoamde 2-oxidoreductase(decarboxylating and acceptor-succinylating) (EC 1.2.4.2), encoded by APA07_07660.
- dihydrolipoylprotein + glutaryl-CoA(5-) <=> CoA + [Dihydrolipoyllysine-residue succinyltransferase] S-glutaryldihydrolipoyllysine in the intracellular. Glutaryl-CoA:dihydrolipoamide S-succinyltransferase (EC 2.3.1.61), encoded by APA07_07670.

Genes: APA07_22590, APA07_07660, APA07_07670